AGORA2 Campylobacter jejuni subsp jejuni S3: Terpenoid backbone biosynthesis
Organism: Campylobacter jejuni subsp jejuni S3
15 reactions and 10 genes.

reaction | equation | compartment | EC | gene rule | PMID
1-deoxy-D-xylulose 5-phosphate synthase | Glyceraldehyde 3-phosphate + proton + Pyruvate → Carbon dioxide + 1-deoxy-D-xylulose 5-phosphate | cytosol | 4.1.3.37 | 718271.4.306.peg | -
1-deoxy-D-xylulose reductoisomerase, reversible | 1-deoxy-D-xylulose 5-phosphate + proton + Nicotinamide adenine dinucleotide phosphate - reduced ⇌ 2-C-methyl-D-erythritol 4-phosphate + Nicotinamide adenine dinucleotide phosphate | cytosol | 1.1.1.267 | CJS3_RS07080 or WP_002867315.1 | -
2-C-methyl-D-erythritol 4-phosphate cytidylyltransferase | 2-C-methyl-D-erythritol 4-phosphate + CTP + proton → 4-(cytidine 5-diphospho)-2-C-methyl-D-erythritol + Diphosphate | cytosol | 2.7.7.60 | CJS3_RS08300 | -
4-(cytidine 5-diphospho)-2-C-methyl-D-erythritol kinase | 4-(cytidine 5-diphospho)-2-C-methyl-D-erythritol + ATP → 2-phospho-4-(cytidine 5-diphospho)-2-C-methyl-D-erythritol + ADP + proton | cytosol | 2.7.1.148 | CJS3_RS05680 | -
2-C-methyl-D-erythritol 2,4-cyclodiphosphate synthase | 2-phospho-4-(cytidine 5-diphospho)-2-C-methyl-D-erythritol → 2-C-methyl-D-erythritol 2,4-cyclodiphosphate + CMP | cytosol | 4.6.1.12 | CJS3_RS08300 | -
2C-methyl-D-erythritol 2,4 cyclodiphosphate dehydratase | 2-C-methyl-D-erythritol 2,4-cyclodiphosphate + Nicotinamide adenine dinucleotide - reduced → 1-hydroxy-2-methyl-2-(E)-butenyl 4-diphosphate + Water + Nicotinamide adenine dinucleotide | cytosol | 1.17.7.1 | CJS3_RS03645 | -
1-hydroxy-2-methyl-2-(E)-butenyl 4-diphosphate reductase (dmpp) | 1-hydroxy-2-methyl-2-(E)-butenyl 4-diphosphate + proton + Nicotinamide adenine dinucleotide - reduced → Dimethylallyl diphosphate + Water + Nicotinamide adenine dinucleotide | cytosol | 1.17.1.2 | WP_002857098.1 or CJS3_RS04615 | -
4-hydroxy-3-methylbut-2-enyl diphosphate reductase (NADP), reversible | 1-hydroxy-2-methyl-2-(E)-butenyl 4-diphosphate + proton + Nicotinamide adenine dinucleotide phosphate - reduced ⇌ Dimethylallyl diphosphate + Water + Nicotinamide adenine dinucleotide phosphate | cytosol | 1.17.1.2 | WP_002857098.1 or CJS3_RS04615 | -
dimethylallyl-diphosphate:leachianone-G 2-dimethylallyltransferase | Dimethylallyl diphosphate + Leachianone G ⇌ Diphosphate + Sophoraflavanone G | cytosol | - | CJS3_RS00825 | -
1-hydroxy-2-methyl-2-(E)-butenyl 4-diphosphate reductase (ipdp) | 1-hydroxy-2-methyl-2-(E)-butenyl 4-diphosphate + proton + Nicotinamide adenine dinucleotide - reduced → Water + Isopentenyl diphosphate + Nicotinamide adenine dinucleotide | cytosol | 1.17.1.2 | WP_002857098.1 or CJS3_RS04615 | -
all-trans-Heptaprenyltransferase | all-trans-Heptaprenyl diphosphate + Isopentenyl diphosphate → all-trans-Octaprenyl diphosphate + Diphosphate | cytosol | 2.5.1.90 | - | -
trans-hexaprenyltranstransferase | all-trans-Hexaprenyl diphosphate + Isopentenyl diphosphate → all-trans-Heptaprenyl diphosphate + Diphosphate | cytosol | 2.5.1.30 | - | -
Hexaprenyl-pyrophosphate-synthase | Farnesyl diphosphate + 3 Isopentenyl diphosphate → all-trans-Hexaprenyl diphosphate + 3 Diphosphate | cytosol | 2.5.1.83 | - | -
isopentenyl-diphosphateNAD(P)+ oxidoreductase | 1-hydroxy-2-methyl-2-(E)-butenyl 4-diphosphate + proton + Nicotinamide adenine dinucleotide phosphate - reduced → Water + Isopentenyl diphosphate + Nicotinamide adenine dinucleotide phosphate | cytosol | 1.17.1.2 | WP_002857098.1 or CJS3_RS04615 | -
S-prenyl-L-cysteine:oxygen oxidoreductase | Water + O2 + Prenyl-L-cysteine → L-cysteine + Hydrogen peroxide + Prenal | cytosol | - | WP_002852283.1 | -